DF (cumbof/muODE): L-lactaldehyde degradation (anaerobic)
Organism: an organism or community that the file does not name
4 reactions and 3 genes.

1. 1,2-Ethanediol:NAD+ oxidoreductase, EC 1.1.1.77
   NAD + 1,2-Ethanediol ⇌ H+ + NADH + Glycolaldehyde  (cytosol)
   Genes: CP102279_1_1217 or CP102279_1_1514 or CP102279_1_366

2. Propane-1,2-diol:NAD+ oxidoreductase, EC 1.1.1.77
   NAD + 1,2-Propanediol ⇌ H+ + NADH + L-Lactaldehyde  (cytosol)
   Genes: CP102279_1_1217 or CP102279_1_1514 or CP102279_1_366

3. (S)-Propane-1,2-diol:NAD+ oxidoreductase, EC 1.1.1.77
   NAD + (2S)-propane-1,2-diol ⇌ H+ + NADH + L-Lactaldehyde  (cytosol)
   Genes: CP102279_1_1217 or CP102279_1_1514 or CP102279_1_366

4. (R)-Propane-1,2-diol:NAD+ oxidoreductase, EC 1.1.1.77
   NAD + (R)-1,2-Propanediol ⇌ H+ + NADH + D-Lactaldehyde  (cytosol)
   Genes: CP102279_1_1217 or CP102279_1_1514 or CP102279_1_366

Genes: CP102279_1_1217, CP102279_1_1514, CP102279_1_366